One subsystem of Genome-scale model of Yarrowia lipolytica W29 (yhong075-sketch/iyali26_gem), a genome-scale metabolic model of Yarrowia lipolytica: 24 reactions.

- laurate [endosomal membrane] <-> laurate [lipid particle]. laurate transport, ER membrane-lipid particle, no gene assigned.
- myristate [endosomal membrane] <-> myristate [lipid particle]. myristate transport, ER membrane-lipid particle, no gene assigned.
- lignoceric acid [endosomal membrane] <-> lignoceric acid [lipid particle]. lignoceric acid transport, ER membrane-lipid particle, no gene assigned.
- cerotic acid [endosomal membrane] <-> cerotic acid [lipid particle]. cerotic acid transport, ER membrane-lipid particle, no gene assigned.
- episterol [endosomal membrane] <-> episterol [lipid particle]. episterol transport, ER membrane-lipid particle, no gene assigned. MetaNetX MNXR97944.
- fecosterol [endosomal membrane] <-> fecosterol [lipid particle]. fecosterol transport, ER membrane-lipid particle, no gene assigned. MetaNetX MNXR99529.
- lanosterol [endosomal membrane] <-> lanosterol [lipid particle]. lanosterol transport, ER membrane-lipid particle, no gene assigned. MetaNetX MNXR101014.
- zymosterol [endosomal membrane] <-> zymosterol [lipid particle]. zymosterol transport, ER membrane-lipid particle, no gene assigned. MetaNetX MNXR105285.
- ergosteryl palmitoleate [endosomal membrane] <-> ergosteryl palmitoleate [lipid particle]. ergosteryl palmitoleate transport, ER membrane-lipid particle, no gene assigned.
- ergosteryl oleate [endosomal membrane] <-> ergosteryl oleate [lipid particle]. ergosteryl oleate transport, ER membrane-lipid particle, no gene assigned.
- episteryl palmitoleate [endosomal membrane] <-> episteryl palmitoleate [lipid particle]. episteryl palmitoleate transport, ER membrane-lipid particle, no gene assigned.
- episteryl oleate [endosomal membrane] <-> episteryl oleate [lipid particle]. episteryl oleate transport, ER membrane-lipid particle, no gene assigned.
- fecosteryl palmitoleate [endosomal membrane] <-> fecosteryl palmitoleate [lipid particle]. fecosteryl palmitoleate transport, ER membrane-lipid particle, no gene assigned.
- fecosteryl oleate [endosomal membrane] <-> fecosteryl oleate [lipid particle]. fecosteryl oleate transport, ER membrane-lipid particle, no gene assigned.
- lanosteryl palmitoleate [endosomal membrane] <-> lanosteryl palmitoleate [lipid particle]. lanosteryl palmitoleate transport, ER membrane-lipid particle, no gene assigned.
- lanosteryl oleate [endosomal membrane] <-> lanosteryl oleate [lipid particle]. lanosteryl oleate transport, ER membrane-lipid particle, no gene assigned.
- zymosteryl palmitoleate [endosomal membrane] <-> zymosteryl palmitoleate [lipid particle]. zymosteryl palmitoleate transport, ER membrane-lipid particle, no gene assigned.
- zymosteryl oleate [endosomal membrane] <-> zymosteryl oleate [lipid particle]. zymosteryl oleate transport, ER membrane-lipid particle, no gene assigned.
- triglyceride [endosomal membrane] <-> triglyceride [lipid particle]. TAG transport, ER membrane-lipid particle, no gene assigned. MetaNetX MNXR206954.
- phosphatidylcholine [endosomal membrane] <-> phosphatidylcholine [lipid particle]. phosphatidylcholine transport, ER membrane-lipid particle, no gene assigned. MetaNetX MNXR156961.
- phosphatidylethanolamine [endosomal membrane] <-> phosphatidylethanolamine [lipid particle]. phosphatidylethanolamine transport, ER membrane-lipid particle, no gene assigned.
- 1-acylglycerophosphocholine [endosomal membrane] <-> 1-acylglycerophosphocholine [lipid particle]. 1-acylglycerophosphocholine transport, ER membrane-lipid particle, no gene assigned.
- 1-acylglycerophosphoethanolamine [endosomal membrane] <-> 1-acylglycerophosphoethanolamine [lipid particle]. 1-acylglycerophosphoethanolamine transport, ER membrane-lipid particle, no gene assigned.
- phosphatidate [lipid particle] <-> phosphatidate [endosomal membrane]. phosphatidate transport, lipid particle-ER membrane, no gene assigned.

Subsystem: Transport, ER membrane to lipid particle